Porphyrin and chlorophyll metabolism in an organism or community that the file does not name
Subsystem of Psychrobacter_sp_S18_bc14_testmultiplegenomes (TheMEMOLab/SalmonMicrobialGenomeAtlas_SMGA), a genome-scale metabolic model of an organism or community that the file does not name. It holds 21 reactions and 19 genes.
The model file names no subsystems; reactions are grouped by the subsystem or pathway that their identifiers have in BiGG, VMH, KEGG or MetaCyc, so a group may be only a fragment of its pathway.

- 2 5-Amino-4-oxopentanoate => 2 H2O + H+ + Porphobilinogen in the cytosol. 5 aminolevulinate hydro lyase adding 5 aminolevulinate and cyclizing porphobilinogen forming (EC 4.2.1.24), encoded by Psychrobacter_sp._S18_bc14__testmultiplegenomes.RAST.CDS.3446.
- H2O + 4 Porphobilinogen => 4 Ammonium + Hydroxymethylbilane in the cytosol. porphobilinogen 4 2 carboxyethyl 3 carboxymethylpyrrol 2 ylmethyltransferase hydrolysing (EC 2.5.1.61, 4.3.1.8), encoded by Psychrobacter_sp._S18_bc14__testmultiplegenomes.RAST.CDS.2486.
- Hydroxymethylbilane <=> H2O + Uroporphyrinogen III in the cytosol. Hydroxymethylbilane hydro lyasecyclizing (EC 4.2.1.75), encoded by Psychrobacter_sp._S18_bc14__testmultiplegenomes.RAST.CDS.2487.
- 4 H+ + Uroporphyrinogen III => 4 CO2 + Coproporphyrinogen III in the cytosol. Uroporphyrinogen III carboxy lyase (EC 4.1.1.37), encoded by Psychrobacter_sp._S18_bc14__testmultiplegenomes.RAST.CDS.1284.
- 2 H+ + O2 + Coproporphyrinogen III => 2 H2O + 2 CO2 + Protoporphyrinogen IX in the cytosol. Coproporphyrinogen oxygen oxidoreductasedecarboxylating (EC 1.3.3.3), encoded by Psychrobacter_sp._S18_bc14__testmultiplegenomes.RAST.CDS.2731.
- 2 S-Adenosyl-L-methionine + Coproporphyrinogen III => 2 CO2 + 2 L-Methionine + Protoporphyrinogen IX + 2 5'-Deoxyadenosine in the cytosol. coproporphyrinogen III S adenosyl L methionine oxidoreductasedecarboxylating (EC 1.3.98.3, 1.3.99.22), encoded by Psychrobacter_sp._S18_bc14__testmultiplegenomes.RAST.CDS.2276.
- ATP + Cob(I)alamin => Inorganic triphosphate + Adenosylcobalamin in the cytosol. ATP cobIalamin Co beta adenosyltransferase (EC 2.5.1.17), encoded by (Psychrobacter_sp._S18_bc14__testmultiplegenomes.RAST.CDS.338 or Psychrobacter_sp._S18_bc14__testmultiplegenomes.RAST.CDS.337) or Psychrobacter_sp._S18_bc14__testmultiplegenomes.RAST.CDS.104.
- N1-(alpha-D-ribosyl)-5,6-dimethylbenzimidazole + Adenosine-GDP-cobinamide <=> H+ + GMP + Adenosylcobalamin in the cytosol. R05223 (EC 2.7.8.26), encoded by Psychrobacter_sp._S18_bc14__testmultiplegenomes.RAST.CDS.1033.
- 5-Amino-4-oxopentanoate <=> L-Glutamate 1-semialdehyde in the cytosol. S 4 Amino 5 oxopentanoate 4 5 aminomutase (EC 5.4.3.8), encoded by Psychrobacter_sp._S18_bc14__testmultiplegenomes.RAST.CDS.2618.
- 2 H+ + Siroheme <=> Fe2+ + Sirohydrochlorin in the cytosol. S Adenosyl L methionine uroporphyrin III C methyltransferase (EC 4.99.1.4), encoded by Psychrobacter_sp._S18_bc14__testmultiplegenomes.RAST.CDS.551 or Psychrobacter_sp._S18_bc14__testmultiplegenomes.RAST.CDS.550.
- 4 H+ + O2 + 4 Fe2+ => 2 H2O + 4 Iron (Fe3+) in the cytosol. FeII oxygen oxidoreductase (EC 1.16.3.1), encoded by Psychrobacter_sp._S18_bc14__testmultiplegenomes.RAST.CDS.568 or Psychrobacter_sp._S18_bc14__testmultiplegenomes.RAST.CDS.567.
- Fe2+ + Protoporphyrin <=> 2 H+ + Protoheme in the cytosol. protoheme ferro lyase protoporphyrin forming (EC 4.99.1.1), encoded by Psychrobacter_sp._S18_bc14__testmultiplegenomes.RAST.CDS.2973.
- H2O + Protoheme + Farnesyl diphosphate => H+ + Diphosphate + Heme O in the cytosol. protoheme IX farnesyltransferase (EC 2.5.1.-), encoded by Psychrobacter_sp._S18_bc14__testmultiplegenomes.RAST.CDS.3218.
- NAD+ + Dihydrosirohydrochlorin <=> 2 H+ + NADH + Sirohydrochlorin in the cytosol. S Adenosyl L methionine uroporphyrin III C methyltransferase (EC 1.3.1.76), encoded by Psychrobacter_sp._S18_bc14__testmultiplegenomes.RAST.CDS.550 or Psychrobacter_sp._S18_bc14__testmultiplegenomes.RAST.CDS.551.
- Nicotinate D-ribonucleotide + 5,6-Dimethylbenzimidazole <=> H+ + Nicotinate + N1-(5-Phospho-alpha-D-ribosyl)-5,6-dimethylbenzimidazole in the cytosol. Nicotinate nucleotide dimethylbenzimidazole phospho D ribosyltransferase (EC 2.4.2.21), encoded by Psychrobacter_sp._S18_bc14__testmultiplegenomes.RAST.CDS.1034.
- H2O + N1-(5-Phospho-alpha-D-ribosyl)-5,6-dimethylbenzimidazole => Phosphate + N1-(alpha-D-ribosyl)-5,6-dimethylbenzimidazole in the cytosol. R04594 (EC 3.1.3.73), encoded by Psychrobacter_sp._S18_bc14__testmultiplegenomes.RAST.CDS.1032.
- 4 H+ + Uroporphyrinogen I(8-) => 4 CO2 + Coproporphyrinogen I in the cytosol. Uroporphyrinogen I carboxy lyase (EC 4.1.1.37), encoded by Psychrobacter_sp._S18_bc14__testmultiplegenomes.RAST.CDS.1284.
- ATP + H+ + Cob(I)yrinate a,c diamide => Inorganic triphosphate + Adenosyl cobyrinate diamide in the cytosol. ATP cobIyrinic acid a c diamide Cobeta adenosyltransferase (EC 2.5.1.17), encoded by (Psychrobacter_sp._S18_bc14__testmultiplegenomes.RAST.CDS.338 or Psychrobacter_sp._S18_bc14__testmultiplegenomes.RAST.CDS.337) or Psychrobacter_sp._S18_bc14__testmultiplegenomes.RAST.CDS.104.
- ATP + H+ + Cobinamide => Inorganic triphosphate + Adenosyl cobinamide in the cytosol. ATP cobinamide Cobeta adenosyltransferase (EC 2.5.1.17), encoded by (Psychrobacter_sp._S18_bc14__testmultiplegenomes.RAST.CDS.338 or Psychrobacter_sp._S18_bc14__testmultiplegenomes.RAST.CDS.337) or Psychrobacter_sp._S18_bc14__testmultiplegenomes.RAST.CDS.104.
- ATP + Adenosyl cobinamide => H+ + ADP + Adenosyl cobinamide phosphate in the cytosol. R05221 (EC 2.7.1.156), encoded by unknown gene.
- GTP + Adenosyl cobinamide phosphate => H+ + Diphosphate + Adenosine-GDP-cobinamide in the cytosol. R05222 (EC 2.7.7.62), encoded by unknown gene.